Serratia_liquefaciens_S38_bc38__testmultiplegenomes_RAST_fbamodel_SEED_model (TheMEMOLab/SalmonMicrobialGenomeAtlas_SMGA): Peptidoglycan biosynthesis
Organism: Serratia liquefaciens
7 reactions and 5 genes.
The model file names no subsystems; reactions are grouped by the subsystem or pathway that their identifiers have in BiGG, VMH, KEGG or MetaCyc, so a group may be only a fragment of its pathway.

1. UDP-N-acetylmuramoyl-L-alanyl-D-glutamyl-L-lysine:alanyl-D-alanine, EC 6.3.2.10
   ATP + Ala-Ala + UDP-N-acetylmuramoyl-L-alanyl-gamma-D-glutamyl-L-lysine → ADP + Phosphate + H+ + UDPMurAc(oyl-L-Ala-D-gamma-Glu-L-Lys-D-Ala-D-Ala)  (cytosol_0)
   Genes: Serratia_liquefaciens_S38_bc38__testmultiplegenomes.RAST.CDS.2310

2. UDPMurAcoyl L Ala D gamma Glu L Lys D Ala D Ala undecaprenyl phosphate phospho N acetylmuramoyl pentapeptide transferase, EC 2.7.8.13
   Undecaprenylphosphate + UDPMurAc(oyl-L-Ala-D-gamma-Glu-L-Lys-D-Ala-D-Ala) ⇌ UMP + MurAc(oyl-L-Ala-D-gamma-Glu-L-Lys-D-Ala-D-Ala)-diphospho- undecaprenol  (cytosol_0)
   Genes: Serratia_liquefaciens_S38_bc38__testmultiplegenomes.RAST.CDS.2309

3. UDP N acetylmuramoyl L alanyl gamma D glutamyl meso 2 6 diaminopimeloyl D alanyl D alanine undecaprenyl phosphate phospho N acetylmuramoyl pentapeptide transferase, EC 2.7.8.13
   Undecaprenylphosphate + UDP-N-acetylmuramoyl-L-alanyl-D-glutamyl-6-carboxy-L-lysyl-D-alanyl- D-alanine ⇌ UMP + Undecaprenyl-diphospho-N-acetylmuramoyl-L-alanyl-D-glutamyl-meso-2-6-diaminopimeloyl-D-alanyl-D-alanine  (cytosol_0)
   Genes: Serratia_liquefaciens_S38_bc38__testmultiplegenomes.RAST.CDS.2309

4. UDP N acetyl D glucosamine undecaprenyl diphospho N acetylmuramoyl L alanyl gamma D glutamyl meso 2 6 diaminopimeloyl D alanyl D alanine 4 beta N acetylglucosaminlytransferase, EC 2.4.1.227
   UDP-N-acetylglucosamine + Undecaprenyl-diphospho-N-acetylmuramoyl-L-alanyl-D-glutamyl-meso-2-6-diaminopimeloyl-D-alanyl-D-alanine ⇌ UDP + Undecaprenyl-diphospho-N-acetylmuramoyl--N-acetylglucosamine-L-ala-D-glu-meso-2-6-diaminopimeloyl-D-ala-D-ala  (cytosol_0)
   Genes: Serratia_liquefaciens_S38_bc38__testmultiplegenomes.RAST.CDS.2306

5. UDP N acetyl D glucosamine N acetyl alpha D muramyloyl L Ala gamma D Glu L Lys D Ala D Ala diphosphoundecaprenol 4 beta N acetylglucosaminlytransferase, EC 2.4.1.227
   UDP-N-acetylglucosamine + MurAc(oyl-L-Ala-D-gamma-Glu-L-Lys-D-Ala-D-Ala)-diphospho- undecaprenol ⇌ UDP + Undecaprenyl-diphospho-N-acetylmuramoyl-(N-acetylglucosamine)-L-alanyl-gamma-D-glutamyl-L-lysyl-D-alanyl-D-alanine  (cytosol_0)
   Genes: Serratia_liquefaciens_S38_bc38__testmultiplegenomes.RAST.CDS.2306

6. Undecaprenyl diphospho N acetylmuramoyl N acetylglucosamine L alanyl gamma D glutamyl L lysyl D alanyl D alanine ammonia ligase ADP forming, EC 6.3.5.-
   ATP + NH3 + Undecaprenyl-diphospho-N-acetylmuramoyl-(N-acetylglucosamine)-L-alanyl-gamma-D-glutamyl-L-lysyl-D-alanyl-D-alanine → ADP + Phosphate + H+ + Undecaprenyl-diphospho-N-acetylmuramoyl-(N-acetylglucosamine)-L-alanyl-D-isoglutaminyl-L-lysyl-D-alanyl-D-alanine  (cytosol_0)
   Genes: Serratia_liquefaciens_S38_bc38__testmultiplegenomes.RAST.CDS.3070

7. Undecaprenyl-diphosphate phosphohydrolase, EC 3.6.1.27
   H2O + Bactoprenyl diphosphate → Phosphate + 2 H+ + Undecaprenylphosphate  (cytosol_0)
   Genes: Serratia_liquefaciens_S38_bc38__testmultiplegenomes.RAST.CDS.3699